Other glycan degradation - Enterobacter hormaechei subsp. xiangfangensis 34399
KEGG pathway eclx00511
Organism: Enterobacter hormaechei subsp. xiangfangensis 34399 (Prokaryotes > Bacteria > Enterobacteria > Enterobacter)
Projected from a reference pathway through KEGG orthologs, so not all of it need apply to this organism.
Class: Metabolism > Glycan biosynthesis and metabolism

Genes
* lacZ (LI66_05050): beta-D-galactosidase [K01190; EC 3.2.1.23]
* LI66_02485: beta-N-acetylhexosaminidase [K12373; EC 3.2.1.52]
* LI66_17270: glycoside hydrolase [K01192; EC 3.2.1.25]
* LI66_16000: N(4)-(beta-N-acetylglucosaminyl)-L-asparaginase [K01444; EC 3.5.1.26]
